One subsystem of AGORA2 Corynebacterium accolens AH4003, a genome-scale metabolic model of Corynebacterium accolens AH4003, version 2.01: 16 reactions and 20 genes.

1. aldehyde dehydrogenase (aminoacetaldehyde, nad[c]), EC 1.2.1.3
   Aminoacetaldehyde + Water + Nicotinamide adenine dinucleotide <-> Glycine + 2 proton + Nicotinamide adenine dinucleotide - reduced  (cytosol)
   Genes: COM45_RS02395 or COM45_RS05265
   MetaNetX MNXR27865

2. acetoin dehydrogenase, EC 1.1.1.5
   (R)-Acetoin + Nicotinamide adenine dinucleotide -> Diacetyl + proton + Nicotinamide adenine dinucleotide - reduced  (cytosol)
   Genes: COM45_RS00160
   MetaNetX MNXR15024

3. 2-Oxogluterate synthase, EC 1.2.4.2, 1.8.1.4, 2.3.1.61
   Carbon dioxide + Nicotinamide adenine dinucleotide - reduced + Succinyl-CoA -> 2-Oxoglutarate + Coenzyme A + Nicotinamide adenine dinucleotide  (cytosol)
   Genes: COM45_RS05550 or COM45_RS05550
   MetaNetX MNXR595

4. alcohol dehydrogenase (glycerol), EC 1.1.1.1
   D-Glyceraldehyde + proton + Nicotinamide adenine dinucleotide - reduced <-> Glycerol + Nicotinamide adenine dinucleotide  (cytosol)
   Genes: COM45_RS11890
   MetaNetX MNXR68334

5. Dihydroxyacetone phosphotransferase, EC 2.7.1.121
   glycerone + Phosphoenolpyruvate -> Dihydroxyacetone phosphate + Pyruvate  (cytosol)
   Genes: COM45_RS06905 or COM45_RS06905 or COM45_RS06910 or COM45_RS06905 or COM45_RS06915
   MetaNetX MNXR1539

6. pyruvate formate lyase, EC 2.3.1.54
   Coenzyme A + Pyruvate -> Acetyl-CoA + Formate  (cytosol)
   Genes: (COM45_RS07115 or COM45_RS07120) or COM45_RS07125
   MetaNetX MNXR4175

7. Acetyl-CoA:carbon-dioxide ligase (ADP-forming), EC 6.4.1.2
   Acetyl-CoA + Carboxybiotin-carboxyl-carrier protein -> Holocarboxylase (biotin covalent bound to Lys residue of apoC) + Malonyl-CoA  (cytosol)
   Genes: COM45_RS03715 and COM45_RS03715
   MetaNetX MNXR48676

8. phosphotransacetylase, EC 2.3.1.8
   Acetyl-CoA + hydrogenphosphate <-> Acetyl phosphate + Coenzyme A  (cytosol)
   Genes: COM45_RS08795
   MetaNetX MNXR4502

9. acetate kinase, EC 2.7.2.1
   Acetate + ATP <-> Acetyl phosphate + ADP  (cytosol)
   Genes: COM45_RS08790
   MetaNetX MNXR390

10. acylphosphatase (2), EC 3.6.1.7
   Acetyl phosphate + Water -> Acetate + proton + hydrogenphosphate  (cytosol)
   Genes: COM45_RS10400
   MetaNetX MNXR461

11. pyruvate oxidase, EC 1.2.2.2
   Water + Pyruvate + Ubiquinone-8 -> Acetate + Carbon dioxide + Ubiquinol-8  (cytosol)
   Genes: COM45_RS08295
   MetaNetX MNXR55841

12. pyruvate decarboxylase, EC 4.1.1.1
   proton + Pyruvate -> Acetaldehyde + Carbon dioxide  (cytosol)
   Genes: COM45_RS01830
   MetaNetX MNXR4550

13. Hydroxyacylglutathione Hydrolase, EC 3.1.2.6
   Water + (R)-S-lactoylglutathionate(1-) -> Reduced glutathione + proton + D-lactate  (cytosol)
   Genes: COM45_RS06585
   Rhea 25248; KEGG R01736; MetaNetX MNXR100353

14. L-Lactate dehydrogenase, irreversible
   2 Ferricytochrome c + L-lactate -> 2 Ferrocytochrome C + 2 proton + Pyruvate  (cytosol)
   Genes: COM45_RS06295 or COM45_RS09260

15. L-Lactate dehydrogenase (ubiquinone), EC 1.1.2.3
   L-lactate + Ubiquinone-8 -> Pyruvate + Ubiquinol-8  (cytosol)
   Genes: COM45_RS06295 or COM45_RS09260
   MetaNetX MNXR55668

16. L-Lactate dehydrogenase (menaquinone), EC 1.1.2.3
   L-lactate + Menaquinone 8 -> Menaquinol 8 + Pyruvate  (cytosol)
   Genes: COM45_RS09260 or COM45_RS06295
   MetaNetX MNXR69304

Genes: COM45_RS02395, COM45_RS05265, COM45_RS03715, COM45_RS08790, COM45_RS00160, COM45_RS10400, COM45_RS05550, COM45_RS11890, COM45_RS06905, COM45_RS06910, COM45_RS06915, COM45_RS06585, COM45_RS06295, COM45_RS09260, COM45_RS07115, COM45_RS07120, COM45_RS07125, COM45_RS08295, COM45_RS08795, COM45_RS01830

Subsystem: Pyruvate metabolism